One subsystem of blankName (saracardoso/Metabolic_Models), a genome-scale metabolic model of Homo sapiens: 94 reactions and 109 genes.

1. MAR00448, EC 2.7.1.30
   ATP + glycerol => ADP + H+ + sn-glycerol-3-phosphate  (mitochondria)
   Genes: GK5 or GK2 or GK or GK3
   Evidence: PMID 6316940 Closed in the default model.

2. MAR00579, EC 2.3.1.15
   sn-glycerol-3-phosphate + acyl-CoA pool => CoA + 1-acylglycerol-3P pool  (mitochondria)
   Genes: GPAM or GPAT3 or GPAT4 or GPAT2
   Evidence: PMID 12573444, 17170135, 17389595

3. MAR00580, EC 2.3.1.51
   1-acylglycerol-3P pool + acyl-CoA pool => CoA + phosphatidate-CL pool  (mitochondria)
   Genes: ABHD5 or AGPAT4 or MBOAT2 or AGPAT5 or AGPAT3 or AGPAT2 or MBOAT1 or LCLAT1 or AGPAT1
   Evidence: PMID 16620771

4. MAR00581, EC 2.7.7.41
   CTP + H+ + phosphatidate-CL pool => CDP-diacylglycerol-CL pool + PPi  (mitochondria)
   Genes: CDS2 or CDS1
   Evidence: PMID 1330695, 9115637

5. MAR00582, EC 2.7.8.5
   CDP-diacylglycerol-CL pool + sn-glycerol-3-phosphate => CMP + H+ + PGP-CL pool  (mitochondria)
   Genes: PGS1
   Evidence: PMID 10799718, 12531542, 566612

6. MAR00584, EC 3.1.3.27
   H2O + PGP-CL pool => PG-CL pool + Pi  (mitochondria)
   Evidence: PMID 10799718, 12531542, 566612 Closed in the default model.

7. MAR00586, EC 2.7.8.-
   CDP-diacylglycerol-CL pool + PG-CL pool => CL pool + CMP + H+  (mitochondria)
   Genes: CRLS1
   Evidence: PMID 10799718, 12531542, 1550861, 566612, 7833797

8. MAR00481, EC 1.1.1.8
   DHAP + H+ + NADH => NAD+ + sn-glycerol-3-phosphate  (peroxisome)
   Genes: GPD1L or GPD1
   Evidence: PMID 17045662, 7772607 Closed in the default model.

9. MAR00589, EC 2.3.1.51
   1-acylglycerol-3P pool + acyl-CoA pool => CoA + phosphatidate-LD-PC pool  (cytosol)
   Genes: ABHD5 or AGPAT4 or MBOAT2 or AGPAT5 or AGPAT3 or AGPAT2 or MBOAT1 or LCLAT1 or AGPAT1
   Evidence: PMID 16620771 Closed in the default model.

10. MAR00597, EC 3.1.3.4
   H2O + phosphatidate-LD-PC pool => 1,2-diacylglycerol-LD-PC pool + Pi  (cytosol)
   Genes: PLPP1 or LPIN2 or PLPPR2 or PLPPR4 or PLPPR3 or LPIN3 or LPIN1 or PLPP2 or PLPP5 or PLPP3 or PLPP4
   Evidence: PMID 8403799, 9370313 Closed in the default model.

11. MAR00625, EC 2.7.8.2
   1,2-diacylglycerol-LD-PC pool + CDP-choline => CMP + H+ + PC-LD pool  (cytosol)
   Genes: CHPT1 or CEPT1
   Evidence: PMID 3029085, 6295501

12. MAR00623, EC 2.7.8.29
   PC-LD pool + serine => choline + PS-LD pool  (cytosol)
   Genes: PTDSS1
   Evidence: PMID 10718344, 10600531

13. MAR00636, EC 2.7.1.32
   ATP + choline => ADP + H+ + phosphocholine  (cytosol)
   Genes: CHKB or CHKA
   Evidence: PMID 11964179, 1618328, 199433, 9370318 Closed in the default model.

14. MAR00638, EC 2.7.7.15
   CTP + H+ + phosphocholine => CDP-choline + PPi  (cytosol)
   Genes: PCYT1B or PCYT1A
   Evidence: PMID 10480912, 2557076, 8385107, 9593753

15. MAR00468, EC 2.7.8.2
   1,2-diacylglycerol-bile-PC pool + CDP-choline => bile-PC pool + CMP + H+  (cytosol)
   Genes: CHPT1 or CEPT1
   Evidence: PMID 3029085, 6295501 Closed in the default model.

16. MAR08424, EC 3.1.3.75
   H2O + phosphocholine => choline + Pi  (cytosol)
   Genes: PHOSPHO1 Closed in the default model.

17. MAR00640, EC 2.3.1.6
   acetyl-CoA + choline => acetylcholine + CoA  (cytosol)
   Genes: CHAT Closed in the default model.

18. MAR00641, EC 3.1.1.7, 3.1.1.8
   acetylcholine + H2O => acetate + choline + H+  (cytosol)
   Genes: ACHE or BCHE Closed in the default model.

19. MAR00627, EC 4.1.1.65
   H+ + PS-LD pool => CO2 + PE-LD pool  (cytosol)
   Genes: PISD

20. MAR00622, EC 2.7.8.29
   PE-LD pool + serine => ethanolamine + PS-LD pool  (cytosol)
   Genes: PTDSS2
   Evidence: PMID 15052332 Closed in the default model.

21. MAR00647, EC 4.3.1.7
   ethanolamine => acetaldehyde + H+ + NH3  (cytosol) Closed in the default model.

22. MAR00648, EC 2.7.1.82
   ATP + ethanolamine => ADP + ethanolamine-phosphate + H+  (cytosol)
   Genes: CHKB or CHKA or ETNK1 or ETNK2
   Evidence: PMID 216713, 9370318 Closed in the default model.

23. MAR00649, EC 3.1.3.75
   ethanolamine-phosphate + H2O => ethanolamine + Pi  (cytosol)
   Genes: PHOSPHO1
   Evidence: PMID 14983068 Closed in the default model.

24. MAR00651, EC 2.7.7.14
   CTP + ethanolamine-phosphate + H+ => CDP-ethanolamine + PPi  (cytosol)
   Genes: PCYT2
   Evidence: PMID 8385107

25. MAR00614, EC 2.7.8.1
   1,2-diacylglycerol-LD-PE pool + CDP-ethanolamine => CMP + H+ + PE-LD pool  (cytosol)
   Genes: CEPT1 or SELENOI
   Evidence: PMID 17132865

26. MAR00642, EC 3.1.4.4
   H2O + PE-LD pool => ethanolamine + H+ + phosphatidate-LD-PE pool  (cytosol)
   Genes: PLD1 or PLD3 or PLD2 or PLD4
   Evidence: PMID 1869526 Closed in the default model.

27. MAR00598, EC 3.1.3.4
   H2O + phosphatidate-LD-PE pool => 1,2-diacylglycerol-LD-PE pool + Pi  (cytosol)
   Genes: PLPP1 or LPIN2 or PLPPR2 or PLPPR4 or PLPPR3 or LPIN3 or LPIN1 or PLPP2 or PLPP5 or PLPP3 or PLPP4
   Evidence: PMID 8403799, 9370313

28. MAR00643, EC 3.1.1.4
   H2O + PE-LD pool => 1-acyl-PE pool + H+ + fatty acid pool  (cytosol)
   Genes: PLA2G10 or PLA2G3 or PLA2G4C or PLA2G4A or PLA2G2D or PLA2G12A or PLA2G5 or PLA2G12B or PLA2G2F or PLA2G4D or PLB1 or PLA2G4F or JMJD7-PLA2G4B or PLA2G1B or PLAAT3 or PLA2G6 or PLA2G2C or PLA2G4E or PLA2G2A or PLA2G2E or PLA2G4B

29. MAR00644, EC 2.3.1.23
   1-acyl-PE pool + acyl-CoA pool => CoA + PE-LD pool  (cytosol)
   Genes: LPCAT2 or LPCAT3 or LPCAT1 or LPCAT4 Closed in the default model.

30. MAR00653, EC 2.1.1.17
   PE-LD pool + SAM => H+ + PE-NME-LD pool + SAH  (cytosol)
   Genes: PEMT

31. MAR00654, EC 2.1.1.17
   PE-NME-LD pool + SAM => H+ + PPE-NME2-LD pool + SAH  (cytosol)
   Genes: PEMT
   Evidence: PMID 12431977

32. MAR00657, EC 2.1.1.17
   PPE-NME2-LD pool + SAM => H+ + PC-LD pool + SAH  (cytosol)
   Genes: PEMT
   Evidence: PMID 12431977

33. MAR00629, EC 3.1.4.4
   H2O + PC-LD pool => choline + H+ + phosphatidate-LD-PC pool  (cytosol)
   Genes: PLD1 or PLD3 or PLD2 or PLD4 or PLD6
   Evidence: PMID 10425394, 10818442, 1869526 Closed in the default model.

34. MAR00630, EC 3.1.1.4
   H2O + PC-LD pool => 2-lysolecithin pool + H+ + fatty acid pool  (cytosol)
   Genes: PLA2G10 or PLA2G3 or PLA2G4C or PLA2G4A or PLA2G2D or PLA2G12A or PLA2G5 or PLA2G12B or PLA2G2F or PLA2G4D or PLB1 or PLA2G4F or JMJD7-PLA2G4B or PLA2G1B or PLAAT3 or PLA2G6 or PLA2G2C or PLA2G4E or PLA2G2A or PLA2G2E or PLA2G4B
   Evidence: PMID 11275266, 14744027, 7356635 Closed in the default model.

35. MAR00632, EC 2.3.1.23
   2-lysolecithin pool + acyl-CoA pool => CoA + PC-LD pool  (cytosol)
   Genes: LPCAT2 or LPCAT3 or LPCAT1 or LPCAT4

36. MAR00634, EC 2.3.1.43
   cholesterol + PC-LD pool => 2-lysolecithin pool + cholesterol-ester pool  (cytosol)
   Genes: LCAT
   Evidence: PMID 4335615, 4340992, 9829992 Closed in the default model.

37. MAR00633, EC 3.1.1.5
   2-lysolecithin pool + H2O => H+ + sn-glycerol-3-PC + fatty acid pool  (cytosol)
   Genes: LYPLA2 or PNPLA6 or PLA2G15 or LGALS13 or CLC or PLA2G4A or LYPLA1 or PNPLA7 or PNPLA8 or PLB1 or ASPG or CLCF1 Closed in the default model.

38. MAR00635, EC 3.1.4.2
   H2O + sn-glycerol-3-PC => choline + H+ + sn-glycerol-3-phosphate  (cytosol)
   Genes: GPCPD1

39. MAR00483, EC 1.1.5.3
   sn-glycerol-3-phosphate [cytosol] + ubiquinone [mitochondria] => DHAP [cytosol] + ubiquinol [mitochondria]
   Genes: GPD2
   Evidence: PMID 11955283, 2115809, 2923620, 3338458, 340460, 8401296, 8549872, 8579375, 9171333, 9244403, 9559543 Closed in the default model.

40. MAR00478, EC 1.1.1.94
   DHAP + H+ + NADPH => NADP+ + sn-glycerol-3-phosphate  (cytosol)
   Genes: GPD1
   Evidence: PMID 16460752 Closed in the default model.

41. MAR00482, EC 1.1.5.3
   FAD + sn-glycerol-3-phosphate => DHAP + FADH2  (cytosol)
   Genes: GPD2

42. MAR00479, EC 1.1.1.8
   DHAP + H+ + NADH => NAD+ + sn-glycerol-3-phosphate  (cytosol)
   Genes: GPD1L or GPD1
   Evidence: PMID 17045662, 7772607 Closed in the default model.

43. Phosphatidyl-CMP: Glycerophosphate Phosphatidyltransferase, EC 2.7.8.11
   sn-glycerol-3-phosphate + CDP-diacylglycerol-CL pool => CMP + H+ + PGP-CL pool  (cytosol)
   Genes: PGS1
   Evidence: PMID 10799718 Closed in the default model.

44. Phosphatidylglycerol Phosphate Phosphatase (Homo Sapiens), EC 3.1.3.27
   H2O + PGP-CL pool => Pi + PG-CL pool  (cytosol)
   Genes: PTPMT1
   Evidence: PMID 10799718

45. Cardiolipin Synthase (Homo Sapiens), EC 2.3.1.21
   PG-CL pool + CDP-diacylglycerol-CL pool => CL pool + CMP + H+  (cytosol)
   Genes: CRLS1
   Evidence: PMID 10799718

46. MAR09805, EC 3.1.4.38
   H2O + sn-glycerol-3-PC => glycerol + H+ + phosphocholine  (cytosol)
   Genes: ENPP6 Closed in the default model.

47. MAR00450, EC 2.7.1.30
   ATP + glycerol => ADP + H+ + sn-glycerol-3-phosphate  (cytosol)
   Genes: GK5 or GK2 or GK or GK3
   Evidence: PMID 15845384, 6316940 Closed in the default model.

48. Glycerophosphocholine Phosphodiesterase, EC 3.1.4.2
   H2O + sn-glycerol-3-PC => choline + H+ + Glycerol 2-Phosphate  (cytosol)
   Genes: GPCPD1
   Evidence: PMID 182119, 3829393

49. MAR07597
   alkyl-glycerone-3-phosphate + 2 H+ + NADPH + fatty acid pool => 2-acyl-1-alkyl-sn-glycero-3-phosphate + H2O + NADP+  (cytosol) Closed in the default model.

50. MAR00645, EC 3.1.1.5
   1-acyl-PE pool + H2O => H+ + sn-glycerol-3-PE + fatty acid pool  (cytosol)
   Genes: LYPLA2 or PNPLA6 or PLA2G15 or LGALS13 or CLC or PLA2G4A or LYPLA1 or PNPLA7 or PNPLA8 or PLB1 or ASPG or CLCF1

51. MAR00646, EC 3.1.4.2
   H2O + sn-glycerol-3-PE => ethanolamine + H+ + sn-glycerol-3-phosphate  (cytosol)
   Genes: GPCPD1

52. MAR00615, EC 2.7.8.1
   1,2-diacylglycerol-LD-PS pool + CDP-ethanolamine => CMP + H+ + PE-PS-LD pool  (cytosol)
   Genes: CEPT1 or SELENOI
   Evidence: PMID 17132865 Closed in the default model.

53. MAR00616, EC 4.1.1.65
   CO2 + PE-PS-LD pool => H+ + PS-LD pool  (cytosol)
   Genes: PISD
   Evidence: PMID 15052332, 6859873, 9211308 Closed in the default model.

54. MAR00660, EC 3.1.4.4
   H2O + PS-LD pool => H+ + phosphatidate-LD-PS pool + serine  (cytosol)
   Genes: PLD1 or PLD3 or PLD2 or PLD4
   Evidence: PMID 11182251 Closed in the default model.

55. MAR00599, EC 3.1.3.4
   H2O + phosphatidate-LD-PS pool => 1,2-diacylglycerol-LD-PS pool + Pi  (cytosol)
   Genes: PLPP1 or LPIN2 or PLPPR2 or PLPPR4 or PLPPR3 or LPIN3 or LPIN1 or PLPP2 or PLPP5 or PLPP3 or PLPP4
   Evidence: PMID 8403799, 9370313 Closed in the default model.

56. MAR04627, EC 2.1.1.103
   ethanolamine-phosphate + SAM => H+ + N-methylethanolamine-phosphate + SAH  (cytosol)
   Genes: CYP27A1
   Evidence: PMID 2403362 Closed in the default model.

57. MAR04838, EC 2.1.1.103
   N-methylethanolamine-phosphate + SAM => 2 H+ + phosphodimethylethanolamine + SAH  (cytosol)
   Genes: CYP27A1
   Evidence: PMID 2403362 Closed in the default model.

58. MAR04839, EC 2.1.1.103
   phosphodimethylethanolamine + SAM => phosphocholine + SAH  (cytosol)
   Genes: CYP27A1
   Evidence: PMID 2403362 Closed in the default model.

59. MAR00590, EC 2.3.1.51
   1-acylglycerol-3P pool + acyl-CoA pool => CoA + phosphatidate-LD-PE pool  (cytosol)
   Genes: ABHD5 or AGPAT4 or MBOAT2 or AGPAT5 or AGPAT3 or AGPAT2 or MBOAT1 or LCLAT1 or AGPAT1
   Evidence: PMID 16620771 Closed in the default model.

60. MAR00591, EC 2.3.1.51
   1-acylglycerol-3P pool + acyl-CoA pool => CoA + phosphatidate-LD-PS pool  (cytosol)
   Genes: ABHD5 or AGPAT4 or MBOAT2 or AGPAT5 or AGPAT3 or AGPAT2 or MBOAT1 or LCLAT1 or AGPAT1
   Evidence: PMID 16620771 Closed in the default model.

61. MAR00592, EC 2.3.1.51
   1-acylglycerol-3P pool + acyl-CoA pool => CoA + phosphatidate-LD-PI pool  (cytosol)
   Genes: ABHD5 or AGPAT4 or MBOAT2 or AGPAT5 or AGPAT3 or AGPAT2 or MBOAT1 or LCLAT1 or AGPAT1
   Evidence: PMID 16620771 Closed in the default model.

62. MAR00600, EC 3.1.3.4
   H2O + phosphatidate-LD-PI pool => 1,2-diacylglycerol-LD-PI pool + Pi  (cytosol)
   Genes: PLPP1 or LPIN2 or PLPPR2 or PLPPR4 or PLPPR3 or LPIN3 or LPIN1 or PLPP2 or PLPP5 or PLPP3 or PLPP4
   Evidence: PMID 8403799, 9370313 Closed in the default model.

63. Phosphatidate Cytidylyltransferase, EC 2.7.7.41
   CTP + H+ + phosphatidate-LD-PI pool => CDP-diacylglycerol-LD-PI pool + PPi  (cytosol)
   Genes: CDS2 or CDS1 Closed in the default model.

64. MAR00607, EC 2.7.7.41
   CDP-diacylglycerol-LD-PI pool + PPi => CTP + H+ + phosphatidate-LD-PI pool  (cytosol)
   Genes: CDS2 or CDS1
   Evidence: PMID 1330695, 9370329 Closed in the default model.

65. MAR00610, EC 2.7.8.11
   CDP-diacylglycerol-LD-PI pool + inositol => CMP + H+ + PI pool  (cytosol)
   Genes: CDIPT
   Evidence: PMID 9370331 Closed in the default model.

66. MAR00593, EC 2.3.1.51
   1-acylglycerol-3P pool + acyl-CoA pool => CoA + phosphatidate-LD-SM pool  (cytosol)
   Genes: ABHD5 or AGPAT4 or MBOAT2 or AGPAT5 or AGPAT3 or AGPAT2 or MBOAT1 or LCLAT1 or AGPAT1
   Evidence: PMID 16620771 Closed in the default model.

67. MAR00601, EC 3.1.3.4
   H2O + phosphatidate-LD-SM pool => 1,2-diacylglycerol-LD-SM pool + Pi  (cytosol)
   Genes: PLPP1 or LPIN2 or PLPPR2 or PLPPR4 or PLPPR3 or LPIN3 or LPIN1 or PLPP2 or PLPP5 or PLPP3 or PLPP4
   Evidence: PMID 8403799, 9370313 Closed in the default model.

68. MAR00594, EC 2.3.1.51
   1-acylglycerol-3P-bile-PC pool + acyl-CoA-bile-PC pool => CoA + phosphatidate-bile-PC pool  (cytosol)
   Genes: ABHD5 or AGPAT4 or MBOAT2 or AGPAT5 or AGPAT3 or AGPAT2 or MBOAT1 or LCLAT1 or AGPAT1
   Evidence: PMID 16620771 Closed in the default model.

69. MAR00602, EC 3.1.3.4
   H2O + phosphatidate-bile-PC pool => 1,2-diacylglycerol-bile-PC pool + Pi  (cytosol)
   Genes: PLPP1 or LPIN2 or PLPPR2 or PLPPR4 or PLPPR3 or LPIN3 or LPIN1 or PLPP2 or PLPP5 or PLPP3 or PLPP4
   Evidence: PMID 15258914, 17463059 Closed in the default model.

70. MAR00613, EC 2.7.8.11
   CDP-diacylglycerol-LD-PI pool + inositol => CMP + H+ + PI pool  (endoplasmic reticulum)
   Genes: CDIPT
   Evidence: PMID 9370331 Closed in the default model.

71. MAR07591, EC 1.1.1.2
   NADP+ + 1-acylglycerol-3P pool <=> acylglycerone-phosphate + H+ + NADPH  (cytosol)
   Genes: AKR1A1
   Evidence: PMID 7669785

72. MAR07594, EC 2.5.1.26
   acylglycerone-phosphate + Hydroxy Alkyl Chain => alkyl-glycerone-3-phosphate + H+ + fatty acid pool  (peroxisome)
   Genes: AGPS Closed in the default model.

73. MAR07612, EC 3.1.1.47
   2-acetyl-1-alkyl-sn-glycero-3-phosphocholine + H2O => 1-organyl-2-lyso-sn-glycero-3-phosphocholine + acetate + H+  (extracellular)
   Genes: PLA2G7 Closed in the default model.

74. MAR07755, EC 2.7.1.29
   ATP + glycerone => ADP + DHAP + H+  (extracellular)
   Genes: TKFC Closed in the default model.

75. MAR08362, EC 2.3.1.6
   acetylcholine + CoA => acetyl-CoA + choline  (nucleus)
   Genes: CHAT Closed in the default model.

76. MAR08421, EC 3.1.1.7, 3.1.1.8
   acetylcholine + H2O => acetate + choline + H+  (extracellular)
   Genes: ACHE or BCHE Closed in the default model.

77. MAR08519, EC 3.1.1.47
   2-acetyl-1-alkyl-sn-glycero-3-phosphocholine + H2O => 1-alkyl-2-lysoglycerol-3-phosphocholine + acetate + H+  (extracellular)
   Genes: PLA2G7 Closed in the default model.

78. MAR08522
   1-radyl-2-acyl-sn-glycero-3-phosphocholine + H2O => 1-alkyl-2-lysoglycerol-3-phosphocholine + H+ + fatty acid pool  (cytosol) Closed in the default model.

79. MAR08521
   1-alkyl-2-lysoglycerol-3-phosphocholine + acetyl-CoA => 2-acetyl-1-alkyl-sn-glycero-3-phosphocholine + CoA  (cytosol)
   Genes: LPCAT2 or LPCAT1 or LPCAT4 Closed in the default model.

80. MAR07611, EC 3.1.1.47
   2-acetyl-1-alkyl-sn-glycero-3-phosphocholine + H2O => 1-organyl-2-lyso-sn-glycero-3-phosphocholine + acetate + H+  (cytosol)
   Genes: PAFAH1B1 or PAFAH1B3 or PAFAH2 or ASPG or PAFAH1B2 Closed in the default model.

81. MAR07613, EC 2.3.1.67
   1-organyl-2-lyso-sn-glycero-3-phosphocholine + acetyl-CoA => 2-acetyl-1-alkyl-sn-glycero-3-phosphocholine + CoA  (cytosol)
   Genes: LPCAT2 or LPCAT1 Closed in the default model.

82. MAR08518, EC 3.1.1.47
   2-acetyl-1-alkyl-sn-glycero-3-phosphocholine + H2O => 1-alkyl-2-lysoglycerol-3-phosphocholine + acetate + H+  (cytosol)
   Genes: PAFAH1B1 or PAFAH1B3 or PAFAH2 or ASPG or PAFAH1B2 Closed in the default model.

83. RE3378C, EC 1.14.14.1
   1-alkyl-2-lysoglycerol-3-phosphocholine + H2O => choline + H+ + 1-Alkyl-Sn-Glycerol 3-Phosphate  (cytosol) Closed in the default model.

84. RE3039C
   acetyl-CoA + 1-Alkyl-Sn-Glycerol 3-Phosphate => CoA + 1-Alkyl-2-Acetyl-Sn-Glycerol 3-Phosphate  (cytosol) Closed in the default model.

85. Alkylacetylglycerophosphatase, EC 3.1.3.59
   H2O + 1-Alkyl-2-Acetyl-Sn-Glycerol 3-Phosphate => 1-alkyl-2-acetyl-sn-glycerol + Pi  (cytosol)
   Evidence: PMID 8786821 Closed in the default model.

86. MAR08523, EC 3.1.4.4
   H2O + PC-LD pool => choline + H+ + phosphatidate-LD-PC pool  (Golgi apparatus)
   Genes: PLD1 or PLD3 or PLD2 or PLD4 Closed in the default model.

87. Phosphatidate Cytidylyltransferase, EC 2.7.7.41
   CTP + H+ + phosphatidate-LD-PI pool => PPi + CDP-diacylglycerol-LD-PI pool  (mitochondria)
   Genes: CDS2 or CDS1 Closed in the default model.

88. Diacylglycerol Phosphate Kinase (Homo Sapiens), EC 2.7.1.107
   1,2-diacylglycerol-LD-TAG pool + ATP => ADP + H+ + phosphatidate-LD-TAG pool  (nucleus)
   Genes: DGKZ or DGKI Closed in the default model.

89. Phosphatidylethanolamine N-Methyltransferase, EC 2.1.1.17
   PE-LD pool + 3 SAM => 3 H+ + PC-LD pool + 3 SAH  (endoplasmic reticulum)
   Genes: PEMT
   Evidence: PMID 9989271

90. MAR08525, EC 3.1.4.4
   H2O + PC-LD pool => choline + H+ + phosphatidate-LD-PC pool  (endoplasmic reticulum)
   Genes: PLD1 or PLD3 or PLD2 or PLD4 Closed in the default model.

91. Phosphatidylserine Decarboxylase, EC 4.1.1.65
   H+ + PS-LD pool => CO2 + PE-LD pool  (mitochondria)
   Genes: PISD
   Evidence: PMID 15052331, 9370338 Closed in the default model.

92. Phosphatidylethanolamine N-Methyltransferase, EC 2.1.1.17
   PE-LD pool + 3 SAM => 3 H+ + 3 SAH + PC-LD pool  (mitochondria)
   Genes: PEMT
   Evidence: PMID 9989271

93. Choline Phosphatase, EC 3.1.4.4
   H2O + PC-LD pool => choline + H+ + phosphatidate-LD-PC pool  (mitochondria)
   Genes: PLD1
   Evidence: PMID 11481335, 8530346 Closed in the default model.

94. Alcohol Dehydrogenase (NADP+), EC 1.1.1.2
   alkyl-glycerone-3-phosphate + H+ + NADPH => NADP+ + 1-Alkyl-Sn-Glycerol 3-Phosphate  (cytosol)
   Genes: AKR1A1
   Evidence: PMID 3615425 Closed in the default model.

Subsystem: Glycerophospholipid metabolism